A KEGG organism pathway
Organism: Acidovorax sp. DW039 (Prokaryotes > Bacteria > Betaproteobacteria > Acidovorax)
Genes are placed on KEGG's reference pathway by orthology. The organism may not use every step.

Reaction sequence 1:
1. Uracil <=> 5,6-Dihydrouracil. 5,6-Dihydrouracil + NAD+ <=> Uracil + NADH + H+ (R00977, EC 1.3.1.1). Catalysed by dihydropyrimidine dehydrogenase (NAD+) subunit PreT: ACDW_09110; dihydropyrimidine dehydrogenase (NAD+) subunit PreA: preA (ACDW_09120).
2. 5,6-Dihydrouracil <=> 3-Ureidopropionate. 5,6-Dihydrouracil + H2O <=> 3-Ureidopropionate (R02269, EC 3.5.2.2). Catalysed by dihydropyrimidinase: hydA (ACDW_09140).
3. 3-Ureidopropionate => beta-Alanine. 3-Ureidopropionate + H2O <=> beta-Alanine + CO2 + Ammonia (R00905, EC 3.5.1.6). Catalysed by beta-ureidopropionase: ACDW_16520; beta-ureidopropionase / N-carbamoyl-L-amino-acid hydrolase: ACDW_09150, uraD (ACDW_15740).
4. New starting compound: Thymine <=> (R)-5,6-Dihydrothymine. (R)-5,6-Dihydrothymine + NAD+ <=> Thymine + NADH + H+ (R11026, EC 1.3.1.1). Catalysed by dihydropyrimidine dehydrogenase (NAD+) subunit PreT: ACDW_09110; dihydropyrimidine dehydrogenase (NAD+) subunit PreA: preA.
5. (R)-5,6-Dihydrothymine <=> (R)-3-Ureidoisobutyrate. (R)-5,6-Dihydrothymine + H2O <=> (R)-3-Ureidoisobutyrate (R03055, EC 3.5.2.2). Catalysed by dihydropyrimidinase: hydA.
6. (R)-3-Ureidoisobutyrate => (R)-3-Amino-2-methylpropanoate. (R)-3-Ureidoisobutyrate + H2O <=> (R)-3-Amino-2-methylpropanoate + CO2 + Ammonia (R04666, EC 3.5.1.6). Catalysed by beta-ureidopropionase: ACDW_16520; beta-ureidopropionase / N-carbamoyl-L-amino-acid hydrolase: ACDW_09150, uraD.

Reaction sequence 2:
1. UDP => dUDP. dUDP + Thioredoxin disulfide + H2O <=> Thioredoxin + UDP (R02018, EC 1.17.4.1). Catalysed by ribonucleoside-diphosphate reductase alpha chain: ACDW_05580, ACDW_11290; ribonucleoside-diphosphate reductase beta chain: ACDW_11280.
2. dUDP <=> dUTP. ATP + dUDP <=> ADP + dUTP (R02331, EC 2.7.4.6). Catalysed by nucleoside-diphosphate kinase: ndk (ACDW_31100).
3. dUTP => dUMP. dUTP + H2O <=> dUMP + Diphosphate (R02100, EC 3.6.1.23). Catalysed by dUTP diphosphatase: dut (ACDW_31950).
4. dUMP => dTMP. dUMP + 5,10-Methylenetetrahydrofolate <=> Dihydrofolate + dTMP (R02101, EC 2.1.1.45). Catalysed by thymidylate synthase: ACDW_30780.
5. dTMP => dTDP. ATP + dTMP <=> ADP + dTDP (R02094, EC 2.7.4.9). Catalysed by dTMP kinase: ACDW_24740.
6. dTDP <=> dTTP. ATP + dTDP <=> ADP + dTTP (R02093, EC 2.7.4.6). Catalysed by nucleoside-diphosphate kinase: ndk.

Reaction sequence 3:
1. UMP <=> UDP. ATP + UMP <=> ADP + UDP (R00158, EC 2.7.4.22). Catalysed by uridylate kinase: ACDW_30420.
2. UDP <=> UTP. ATP + UDP <=> ADP + UTP (R00156, EC 2.7.4.6). Catalysed by nucleoside-diphosphate kinase: ndk.
3. UTP => CTP. ATP + UTP + Ammonia <=> ADP + Orthophosphate + CTP (R00571, EC 6.3.4.2). Catalysed by CTP synthase: ACDW_31970. Alternatively: ATP + UTP + L-Glutamine + H2O <=> ADP + Orthophosphate + CTP + L-Glutamate (R00573, EC 6.3.4.2). Catalysed by CTP synthase: ACDW_31970.
4. CTP <=> CDP. ATP + CDP <=> ADP + CTP (R00570, EC 2.7.4.6). Catalysed by nucleoside-diphosphate kinase: ndk.

Reaction sequence 4:
1. ADP => dADP. dADP + Thioredoxin disulfide + H2O <=> Thioredoxin + ADP (R02017, EC 1.17.4.1). Catalysed by ribonucleoside-diphosphate reductase alpha chain: ACDW_05580, ACDW_11290; ribonucleoside-diphosphate reductase beta chain: ACDW_11280.
2. dADP => dATP. ATP + dADP <=> ADP + dATP (R01137, EC 2.7.4.6). Catalysed by nucleoside-diphosphate kinase: ndk.
3. New starting compound: GDP => dGDP. dGDP + Thioredoxin disulfide + H2O <=> GDP + Thioredoxin (R02019, EC 1.17.4.1). Catalysed by ribonucleoside-diphosphate reductase alpha chain: ACDW_05580, ACDW_11290; ribonucleoside-diphosphate reductase beta chain: ACDW_11280.
4. dGDP => dGTP. ATP + dGDP <=> ADP + dGTP (R01857, EC 2.7.4.6). Catalysed by nucleoside-diphosphate kinase: ndk.
5. New starting compound: CDP => dCDP. dCDP + Thioredoxin disulfide + H2O <=> Thioredoxin + CDP (R02024, EC 1.17.4.1). Catalysed by ribonucleoside-diphosphate reductase alpha chain: ACDW_05580, ACDW_11290; ribonucleoside-diphosphate reductase beta chain: ACDW_11280.
6. dCDP <=> dCTP. ATP + dCDP <=> ADP + dCTP (R02326, EC 2.7.4.6). Catalysed by nucleoside-diphosphate kinase: ndk.
7. New starting compound: UDP => dUDP. Reaction R02018 (ACDW_05580, ACDW_11290, ACDW_11280), as in step 1 of reaction sequence 2.
8. dUDP <=> dUTP. Reaction R02331 (ndk), as in step 2 of reaction sequence 2.

Reaction sequence 5:
1. L-Glutamine => Carbamoyl phosphate. 2 ATP + L-Glutamine + HCO3- + H2O <=> 2 ADP + Orthophosphate + L-Glutamate + Carbamoyl phosphate (R00575, EC 6.3.5.5). Catalysed by carbamoyl-phosphate synthase large subunit: carB (ACDW_30260); carbamoyl-phosphate synthase small subunit: carA (ACDW_30280).
2. Carbamoyl phosphate => N-Carbamoyl-L-aspartate. Carbamoyl phosphate + L-Aspartate <=> Orthophosphate + N-Carbamoyl-L-aspartate (R01397, EC 2.1.3.2). Catalysed by aspartate carbamoyltransferase catalytic subunit: ACDW_34280.
3. N-Carbamoyl-L-aspartate <=> (S)-Dihydroorotate. (S)-Dihydroorotate + H2O <=> N-Carbamoyl-L-aspartate (R01993, EC 3.5.2.3). Catalysed by dihydroorotase: pyrC (ACDW_07840), ACDW_34270.
4. (S)-Dihydroorotate <=> Orotate. (S)-Dihydroorotate + Quinone <=> Orotate + Hydroquinone (R01868, EC 1.3.5.2). Catalysed by dihydroorotate dehydrogenase: ACDW_24370.
5. Orotate + 5-Phospho-alpha-D-ribose 1-diphosphate <=> Orotidine 5'-phosphate. Orotidine 5'-phosphate + Diphosphate <=> Orotate + 5-Phospho-alpha-D-ribose 1-diphosphate (R01870, EC 2.4.2.10). Catalysed by orotate phosphoribosyltransferase: pyrE (ACDW_04180).
6. Orotidine 5'-phosphate => UMP. Orotidine 5'-phosphate <=> UMP + CO2 (R00965, EC 4.1.1.23). Catalysed by orotidine-5'-phosphate decarboxylase: pyrF (ACDW_41680).

Further reactions:
Uracil => UMP. UMP + Diphosphate <=> Uracil + 5-Phospho-alpha-D-ribose 1-diphosphate (R00966, EC 2.4.2.9). Catalysed by uracil phosphoribosyltransferase: upp (ACDW_24440); pyrimidine operon attenuation protein / uracil phosphoribosyltransferase: pyrR (ACDW_34290).
UMP => Uridine. UMP + H2O <=> Uridine + Orthophosphate (R00963, EC 3.1.3.5). Catalysed by 5'-nucleotidase: ACDW_10460, ACDW_30550; 5'/3'-nucleotidase: surE (ACDW_31160); 5'-nucleotidase / UDP-sugar diphosphatase: ACDW_08800.
Uridine <=> Uracil. Uridine + Orthophosphate <=> Uracil + alpha-D-Ribose 1-phosphate (R01876, EC 2.4.2.2). Catalysed by purine/pyrimidine-nucleoside phosphorylase: ACDW_27940.
dUMP => dUDP. ATP + dUMP <=> ADP + dUDP (R02098, EC 2.7.4.9). Catalysed by dTMP kinase: ACDW_24740.
dUMP => Deoxyuridine. dUMP + H2O <=> Deoxyuridine + Orthophosphate (R02102, EC 3.1.3.5). Catalysed by 5'-nucleotidase: ACDW_10460, ACDW_30550; 5'/3'-nucleotidase: surE; 5'-nucleotidase / UDP-sugar diphosphatase: ACDW_08800.
dTMP => Thymidine. dTMP + H2O <=> Thymidine + Orthophosphate (R01569, EC 3.1.3.5). Catalysed by 5'-nucleotidase: ACDW_10460, ACDW_30550; 5'/3'-nucleotidase: surE; 5'-nucleotidase / UDP-sugar diphosphatase: ACDW_08800.
Thymidine <=> Thymine + 2-Deoxy-D-ribose 1-phosphate. Thymidine + Orthophosphate <=> Thymine + 2-Deoxy-D-ribose 1-phosphate (R01570, EC 2.4.2.2). Catalysed by purine/pyrimidine-nucleoside phosphorylase: ACDW_27940.
dTTP => dTMP. dTTP + H2O <=> dTMP + Diphosphate (R11323, EC 3.6.1.-). Catalysed by nucleoside triphosphate pyrophosphatase: maf (ACDW_21950).
UTP => UMP. UTP + H2O <=> UMP + Diphosphate (R00662, EC 3.6.1.-). Catalysed by nucleoside triphosphate pyrophosphatase: maf; UTP pyrophosphatase: ACDW_27200.
UTP => dUTP. UTP + Formate <=> dUTP + CO2 + H2O (R11635, EC 1.1.98.6). Catalysed by ribonucleoside-triphosphate reductase (formate): ACDW_02350.
CTP => CMP. CTP + H2O <=> CMP + Diphosphate (R00515, EC 3.6.1.-). Catalysed by nucleoside triphosphate pyrophosphatase: maf.
Cytosine => Uracil. Cytosine + H2O <=> Uracil + Ammonia (R00974, EC 3.5.4.1). Catalysed by cytosine/creatinine deaminase: ACDW_24520.
Cytosine <=> Cytidine. Cytidine + Orthophosphate <=> Cytosine + alpha-D-Ribose 1-phosphate (R02296, EC 2.4.2.2). Catalysed by purine/pyrimidine-nucleoside phosphorylase: ACDW_27940.
CMP => Cytidine. CMP + H2O <=> Cytidine + Orthophosphate (R00511, EC 3.1.3.5). Catalysed by 5'-nucleotidase: ACDW_10460, ACDW_30550; 5'/3'-nucleotidase: surE; 5'-nucleotidase / UDP-sugar diphosphatase: ACDW_08800.
dCMP => Deoxycytidine. dCMP + H2O <=> Deoxycytidine + Orthophosphate (R01664, EC 3.1.3.5). Catalysed by 5'-nucleotidase: ACDW_10460, ACDW_30550; 5'/3'-nucleotidase: surE; 5'-nucleotidase / UDP-sugar diphosphatase: ACDW_08800.
2'-Deoxy-5-hydroxymethylcytidine-5'-diphosphate => 2'-Deoxy-5-hydroxymethylcytidine-5'-triphosphate. 2'-Deoxy-5-hydroxymethylcytidine-5'-diphosphate + ATP <=> 2'-Deoxy-5-hydroxymethylcytidine-5'-triphosphate + ADP (R00139, EC 2.7.4.6). Catalysed by nucleoside-diphosphate kinase: ndk.
dCTP => dUTP. dCTP + H2O <=> dUTP + Ammonia (R02325, EC 3.5.4.13). Catalysed by dCTP deaminase: ACDW_16080.
CTP => dCTP. CTP + Formate <=> dCTP + CO2 + H2O (R11636, EC 1.1.98.6). Catalysed by ribonucleoside-triphosphate reductase (formate): ACDW_02350.
5-Methylcytosine => Thymine. 5-Methylcytosine + H2O <=> Thymine + Ammonia (R01411, EC 3.5.4.1). Catalysed by cytosine/creatinine deaminase: ACDW_24520.
2',3'-Cyclic UMP => 3'-UMP. 2',3'-Cyclic UMP + H2O <=> 3'-UMP (R03538, EC 3.1.4.16). Catalysed by 2',3'-cyclic-nucleotide 2'-phosphodiesterase / 3'-nucleotidase: ACDW_13360.
3'-UMP => Uridine. 3'-UMP + H2O <=> Uridine + Orthophosphate (R01877, EC 3.1.3.6). Catalysed by 2',3'-cyclic-nucleotide 2'-phosphodiesterase / 3'-nucleotidase: ACDW_13360; 5'/3'-nucleotidase: surE.
2',3'-Cyclic CMP => 3'-CMP. 2',3'-Cyclic CMP + H2O <=> 3'-CMP (R03929, EC 3.1.4.16). Catalysed by 2',3'-cyclic-nucleotide 2'-phosphodiesterase / 3'-nucleotidase: ACDW_13360.
3'-CMP => Cytidine. 3'-CMP + H2O <=> Cytidine + Orthophosphate (R02370, EC 3.1.3.6). Catalysed by 2',3'-cyclic-nucleotide 2'-phosphodiesterase / 3'-nucleotidase: ACDW_13360; 5'/3'-nucleotidase: surE.

Name of this pathway: Pyrimidine metabolism - Acidovorax sp. DW039
KEGG pathway aciq00240
Class: Metabolism > Nucleotide metabolism

Modules complete in this genome:
Pyrimidine degradation, uracil => beta-alanine, thymine => 3-aminoisobutanoate (M00046)
Pyrimidine ribonucleotide biosynthesis, UMP => UDP/UTP,CDP/CTP (M00052)
Deoxyribonucleotide biosynthesis, ADP/GDP/CDP/UDP => dATP/dGTP/dCTP/dUTP (M00053)
Pyrimidine deoxyribonucleotide biosynthesis, UDP => dTTP (M00938)
